One subsystem of AGORA2 Escherichia coli KTE95, a genome-scale metabolic model of Escherichia coli KTE95, version 2.01: 567 reactions and 111 genes.

reaction | equation | compartment | EC | gene rule | PMID
Demand for ATP, Cytosolic | ATP + H2O -> ADP + H+ + phosphate | cytosol | - | - | -
DNA replication | -> DNA replication | cytosol | - | unknown genes and (WP_001281242.1 or WGY_RS11430) and WGY_RS17310 and unknown gene and WGY_RS03105 and (WGY_RS03645 or WP_000059111.1) and unknown gene and WGY_RS07090 and (WGY_RS16325 or WP_001309471.1) and WGY_RS20885 and unknown gene and WGY_RS03650 and (WP_000918827.1 or WGY_RS06925) and WGY_RS07155 and WGY_RS10555 and WGY_RS22180 and unknown gene and (WP_001545035.1 or WGY_RS03660) and WGY_RS01895 and WGY_RS02510 and WGY_RS19745 and unknown gene | -
Protein biosynthesis | -> Protein biosynthesis | cytosol | - | WGY_RS20600 and WGY_RS18070 and WGY_RS19735 and WGY_RS14165 and (WGY_RS21725 or WGY_RS02505) and WGY_RS03640 and WGY_RS05650 and WGY_RS13415 and unknown gene and WGY_RS04440 and WGY_RS08745 and WGY_RS22950 and unknown gene and WGY_RS06100 and WGY_RS14555 and unknown gene and WGY_RS05820 and WGY_RS09160 and WGY_RS01165 and WGY_RS02270 and WGY_RS09805 and (WP_000004443.1 or WGY_RS05855) and WGY_RS02280 and WGY_RS12020 and WGY_RS00900 and WGY_RS05800 and WGY_RS22255 and WGY_RS05775 and WGY_RS05655 and unknown gene and WGY_RS05810 and WGY_RS05770 and WGY_RS14155 and WGY_RS05805 and WGY_RS05710 and WGY_RS05730 and (WGY_RS01535 or WGY_RS07935) and WGY_RS01180 and WGY_RS04445 and WGY_RS05765 and WGY_RS14150 and WGY_RS05705 and WGY_RS05695 and WGY_RS04065 and WGY_RS06290 and WGY_RS05715 and WGY_RS05700 and WGY_RS14160 and WGY_RS05690 and (WGY_RS21730 or WGY_RS05795) and WGY_RS06105 and WGY_RS06930 and WGY_RS05740 and WGY_RS06295 and WGY_RS10590 and WGY_RS05720 and WGY_RS05745 and WGY_RS05750 and WGY_RS13365 and WGY_RS18245 and WGY_RS04060 and WGY_RS06395 and WGY_RS05735 and WGY_RS01170 and WGY_RS17360 and WGY_RS05685 and WGY_RS22160 and WGY_RS09145 and WGY_RS02275 and WGY_RS05785 and WGY_RS05755 and WGY_RS05780 and WGY_RS05470 and WGY_RS05760 and WGY_RS05725 and WGY_RS14170 and WGY_RS22940 | -
RNA transcription | -> RNA transcription | cytosol | - | (WGY_RS06920 or WP_000437371.1) and WGY_RS02265 and WGY_RS06975 and WGY_RS10975 and WGY_RS05815 and WGY_RS09155 and (WP_000239730.1 or WGY_RS03635) and (WP_001031055.1 or WGY_RS06375) and WGY_RS02260 and unknown genes and WGY_RS09540 and unknown gene | -
Boundary reactions, cytosol, leaves the system: 4-Hydroxy-benzyl alcohol; 5-deoxyribose; 5-Methylthio-D-ribose; glycolaldehyde; Hydroquinone; Biotin; 5-Deoxyadenosine; glycine betaine; KDO(2)-lipid IV(A) with laurate.
Boundary reactions, cytosol, both ways: 4,5-dihydroxy-2,3-pentanedione; Produced biomass; 5,6-Dimethylbenzimidazole.
Boundary reactions, extracellular space, both ways: 1,5-Diaminopentane; 1-hydroxy S-ibuprofen; 1-hydroxy S-ibuprofen-glucuronide; 1-OH-midazolam-glucuronide; 1-OH-midazolam; meso-2,6-Diaminoheptanedioate; 2-Dehydro-3-deoxy-D-gluconate; 2-hydroxy-atorvastatin-acid / ortho-hydroxy-atorvastatin acid; 2-hydroxy-atorvastatin-acyl-glucuronide; 2-hydroxy-atorvastatin-lactone / ortho-hydroxy-atorvastatin lactone; 2-hydroxy-atorvastatin-lactone-glucuronide; 2-hydroxy-S-ibuprofen; 2-hydroxy S-ibuprofen-glucuronide; 2-Oxobutanoate; 2-Hydroxycarbamazepine; 2-Hydroxy Carbamazepine Glucuronide; 2-Hydroxymetronidazole; 2-Hydroxymetronidazole Glucuronide; 3-hydroxy S-ibuprofen; 3-hydroxy S-ibuprofen-glucuronide; 3-methoxy-acetaminophen; 3-Hydroxycarbamazepine; 3-Hydroxy Carbamazepine Glucuronide; 3-Hydroxydesloratadine; 3-Hydroxydesloratadine Glucuronide; 3-Hydroxy N-Desethylamiodarone (3-Hydroxy_MDEA) (M8); 3-Hydroxy N-Desethylamiodarone Glucuronide (3-Hydroxy_MDEA_Glc) (M15); 3-Hydroxymorphinan; 3-Hydroxymorphinan O-Glucuronide; 4-Aminobutanoate; 4-Aminobenzoate; 4-Dehydroxytempol; 4-Dehydroxytempol 1-O-Glucuronide; 4-OH-midazolam-glucuronide; 4-Hydroxydiclofenac; 4-Hydroxydiclofenac Glucuronide; 4-Hydroxybenzyl Ketoprofen; 4-Hydroxybenzyl Ketoprofen Glucuronide; 4-Hydroxy Levamisole (M1); 4-Hydroxy Levamisole Glucuronide; 4-Hydroxymethamphetamine; 4-Hydroxymethamphetamine Glucuronide; 4-Hydroxypropanolol; 4-Hydroxypropranolol Glucuronide; 4-Hydroxytriazolam; 4-Hydroxy Triazolam Glucuronide; 4-Hydroxyvoriconazole; 4-Hydroxyvoriconazole Glucuronide; 4-OH-midazolam; 5-Aminosalicylic Acid (Mesalamine); 5-Fluorouracil; 5-Methyltetrahydrofolate; 5-Hydroxy-Sulfapyridine; 5-Hydroxy-Sulfapyridine-O-Glucuronide; 5-hydroxy-fluvastatin; 5-hydroxy-fluvastatin-glucuronide; 6-beta-OH-gliclazide; 6-beta-OH-gliclazide-glucuronide; 6-hydroxy-fluvastatin; 6-hydroxy-fluvastatin-glucuronide; 7-Aminoclonazepam; 7-beta-OH-gliclazide; 7-beta-OH-gliclazide-glucuronide; 7-Dehydrochenodeoxycholate; 3alpha,12alpha-Dihydroxy-7-oxo-5beta-cholanate; 7-hydroxy-Efavirenz; 7-hydroxy-Efavirenz Glucuronide; 8,14-Dihydroxyefavirenz; 8,14-Dihydroxyefavirenz Glucuronide; 8-hydroxy-Efavirenz; 8-hydroxy-Efavirenz Glucuronide; chenodeoxycholate; L-cysteate(1-); N-Hydroxylated Phenacetin; N-Hydroxylated Phenacetin Glucuronide; R-6-Hydroxywarfarin; R-6-Hydroxywarfarin Glucuronate; R-7-Hydroxywarfarin; R-7-Hydroxy Warfarin Glucuronate; R-8-Hydroxywarfarin; R-8-Hydroxywarfarin Glucuronate; S-4-Hydroxywarfarin; S-4-Hydroxywarfarin Glucuronate; S-6-Hydroxywarfarin; S-6-Hydroxywarfarin Glucuronate; Acetate; N-Acetyl-5-Aminosalicylic Acid; Acetyl 4-Aminobenzoylglycine; Acetyl 4-Aminobenzoylglycine Glucuronide; Acetoacetate; Acetaldehyde; N-acetyl-D-glucosamine; N-Acetylisoniazid; acetaminophen/ paracetamol; Acetaminophen Glucuronide; Acetaminophen glucuronide; Adenosine; Adenosylcobalamin; 2-Oxoglutarate; D-alanine; L-alanine; L-alanyl-L-aspartate; L-alanyl-L-glutamine; L-alanyl-L-glutamate; L-alanylglycine; L-alanyl-L-histidine; L-alanyl-L-leucine; L-alanyl-L-threonine; Allantoin; 4-Hydroxyalprazolam; 4-Hydroxyalprazolam Glucuronide; Alpha-Hydroxyalprazolam; Alpha-Hydroxyalprazolam Glucuronide; Desmethylalfentanil (AM14); Desmethylalfentanil Glucuronide (AM14 Glucuronide); AM1c (cyclosporine); AM1c-glucuronide (cyclosporine); N-(4-Hydroxyphenyl)Propanamide (AM5); N-(4-Hydroxyphenyl)Propanamide Glucuronide (AM5 Glucuronide); Desmethylnoralfentanil (AM6); Desmethylnoralfentanil Glucuronide (AM6 Glucuronide); Amiodarone; Carboxylamiodarone (M12); Carboxylamiodarone Glucuronide (M19); Amiodarone Glucuronide (M16); 4-Aminobenzoylglycine; 4-Aminobenzoylglycine Glucuronide; Oxidation Product Of M3 M6; Amantadine M6 Glucuronide; 7-Amino Nitrozepam; L-arabinose; Arbutin; L-arginine; L-asparagine; arsenite; arsenate; L-aspartate; atorvastatin-acid; atorvastatin-acyl-glucuronide / G2; atorvastatin-ether-glucuronide -G1; atorvastatin-lactone; atorvastatin-lactone-ether-glucuronide / G3; (Bis-(P-Hydroxyphenyl)-Pyridyl-2-Methane; Bis-(P-Hydroxy-Phenyl)-Pyridyl-2-Methane Glucuronide; BILR 355; BILR M10; BILR M12; BILR M14; BILR M15; BILR M16.
Boundary reactions, extracellular space, both ways: BILR M7; Bosentan; Bosentan Glucuronide; Biotin; Butyrate; butanesulfonate; benzoate; Benzoic Acid Glucuronide; Benzamide; calcium(2+); S-carboxy ibuprofen; S-carboxy ibuprofen glucuronide; Cob(I)alamin; Cob(II)alamin; Carbamazepine; Carbamazepine Glucuronide; Cadmium; CD6168; CD6168 Glucuronide; L-cysteinylglycine; Chloramphenicol; Chloramphenicol 3-Glucuronide; Choline; Cholate; Citrate; Chloride; Celecoxib; Carboxycelecoxib; Carboxycelecoxib Glucuronide; Celecoxib Glucuronide; Clopidogrel Carboxylic Acid; Clopidogrel Acyl-Beta-D-Glucuronide; Carbon dioxide; Co2+; L-Carnitine; cerivastatin-M1; cerivastatin-M23; cytosine; crotonobetaine; Cu2+; cerivastatin-M1-glucuronide; cerivastatin-M23-glucuronide; Cyanate; Cytidine; Clonazepam; Deaminated Amiodarone (M5); Deaminated Amiodarone Glucuronide (M14); 2-deoxyadenosine; Diclofenac; Diclofenac Acyl Glucuronide; deoxycholic acid; Deoxycytidine; Di-N-Desethylamiodarone (DDEA); Di-N-Desethylamiodarone Glucuronide Conjugate (DDEA_Glc); Desmethylastemizole; Desmethylastemozole Glucuronide; Gemcitabine; 2,2-Difluorodeoxyuridine; glycochenodeoxycholate; Deoxyguanosine; 5,6-Dihydro-5-fluorouracil; 2,3-dihydroxicinnamic acid; 3-(2,3-Dihydroxyphenyl)propanoate; Digoxin; Digoxin 16-Glucuronide; Deoxyinosine; Deleobuvir; Deleobuvir Glucuronide; Dimethylamine; 5-O-Desmethyl Donepezil; 6-O-Desmethyldonepezil; Donepezil Metabolite M11; Donepezil Metabolite M12; Donepezil Metabolite M13; Donepezil Metabolite M14; Donepezil Metabolite M9; Etravarine Dihydroxylated (M4, M5, M6); Etravarine Dihydroxylated Glucuronide; Dihydroxyvoriconazole; Dihydroxyvoriconazole Glucuronide; 2-deoxy-D-ribose; Deoxyuridine; Dextrorphan; Dextrorphan O-Glucuronide; Efavirenz; Efavirenz Glucuronide; Eltrombopag; Eltrombopag Glucuronide (M2); Eltrombopag M3 (Glucuronide Conjugate); Eltrombopag M4 (Glucuronide Conjugate); Estradiol c; 17beta-estradiol 3-glucosiduronic acid; Estriol c; 16-Glucuronide-estriol; Estrone cytosol; estrone 3-glucosiduronic acid; Ethanolamine; ethanesulfonate; Ethanol; Ezetimibe; Ezetimibe Glucuronide; formaldehyde; 5-Fluorocytosine; Fe2+; Fe3+; Ferrichrome; Folate; Formate; D-Fructose; D-Fructuronate; L-Fucose 1-phosphate; Fumarate; fluvastatin; fluvstatin-glucuronide; des-isopropyl-dihydro-fluvastatin-tetranor; des-isopropyl-dihydro-fluvastatin-tetranor-glucuronide; D-Glucose 6-phosphate; D-Galactose; D-Galactarate; D-Galactonate; galactitol; D-Galacturonate; D-Glucosamine; gamma-butyrobetaine; glycocholate; glucuronide-conjugate of 3-methoxy-acetaminophen; D-glucose; D-gluconate; D-glucarate(2-); D-glucuronate; L-glutamine; Galantamine; Galantamine Glucuronide; L-glutamate; Glycine; Glycyl-L-asparagine; Glycyl-L-aspartate; glycine betaine; Glycerol; Glycerol 3-phosphate; glycolate; Gly-Cys; Glycyl-L-glutamine; Glycyl-L-glutamate; Glycylleucine; Glycyl-L-methionine; Glycylphenylalanine; Glycylproline; Glycyl-L-tyrosine; Gemfibrozil.
Boundary reactions, extracellular space, both ways: Gemfibrozil 1-O-Beta-Glucuronide; Gemfibrozil M1 (4-Ring Hydroxylated Metabolite); Gemfibrozil M2 (Benzyl Alcohol Metabolite); Gemfibrozil M3 (Benzoic Acid Metabolite); M3 Glucuronide; M2 Glucuronide; M1 Glucuronide; Guanosine; glucuronide-thiomethyl-acetaminophen conjugate; proton; Hydrogen; Water; Hexadecanoate (n-C16:0); hexanesulfonate; Hg2+; L-histidine; Hesperetin; Hesperetin 3,7-Diglucuronide; Hesperetin 3-O-Glucuronide (Aglycone Of Hesperidin); Hesperetin 3-O-Sulfate; Hesperetin 3-O-Glucuronide 7-Sulfate; Hesperetin 7-O-Glucuronide (Aglycone Of Hesperidin); Hesperetin 7-O-Sulfate; Hesperetin 7-O-Glucuronide 3-Sulfate; Hypoxanthine; ibuprofen-S; ibuprofen acyl glucuronide; L-Idonate; L-isoleucine; Indomethacin; Indomethacin Glucuronide; indole-3-acetate; Indole; Inosine; Indinavir; Indanyl Glucuronide M1; Isethionic acid; Isoniazid; Isosorbide 5-Mononitrate; Isosorbide 5-Mononitrate 2-Beta-D-Glucuronide; potassium; Ketoprofen (2-(3-Benzoylphenyl)Propionic Acid); Ketoprofen Glucuronide; D-lactate; L-lactate; Lactulose; Lactose; L-leucine; Losartan-E3174/ losartan-M6; Losartan; Losartan-N1-glucuronide; Losartan-M4 (glucuronide derivative); Losartan-N2-glucuronide / Losartan-M7; L-lysine; L-malate; Maltose; Maltohexaose; maltotriose; D-Mannose; D-Mannose 6-phosphate; mannotriose (beta-1,4); Midazolam; Midazolam Glucuronide; Midazolam-Glucuronide; Melibiose; methanol; D-Methionine; L-methionine; L-methionyl-L-alanine; L-methionine-R-sulfoxide; L-Methionine Sulfoxide; magnesium; Misonidazole; Misonidazole Glucuronide; Mn2+; D-Mannitol; 3-(n-Morpholino)Propanesulfonic Acid; Menaquinone 7; Menaquinone 8; Morphine; Morphine 3-Glucuronide; Morphine 6-Glucuronide; methanesulfonate; Metronidazole; Metronidazole Beta-D-Glucuronide; Sodium; Nicotinate; Nicotinamide; Nitrosochloramphenicol; Ammonium; NMN; Nitrite; Nitrate; Nisoldipine (M5); Nisoldipine (M5) Glucuronide; Norverapamil; Norverapamil Glucuronide; Nitrazepam, Benzalin, Neozepam; O2; octadecanoate (n-C18:0); O-Desmethylepigalantamine; O-Desmethylepigalantamine Glucuronide; O-Desmethylgalantamine; O-Desmethylgalantamine Glucuronide; Etravarine Monohydroxylated (M1, M2, M3); Etravarine Monohydroxylated Glucuronide (M7); P-Hydroxyphenobarbital; Phenobarbital O-Glucuronide; Ornithine; oxalate(2-); phenylacetate; Lead; L-phenylalanine; Protoheme; p-hydroxyphenylpropionic acid; 3-(3-Hydroxyphenyl)Propionate Glucuronide; Phenacetin Glucuronide; hydrogenphosphate; (R)-Pantothenate; Propionate; Diphosphate; Phenylpropanoate; L-proline; Probenecid; Probenecid Acyl Beta-D-Glucuronide; Prontosil; Prontosil Glucuronide; Propranolol; Propranolol Glucuronide; Paroxetine Mi; Paroxetine Mii; Paroxetine Mii Glucuronide; Paroxetine Mi Glucuronide; Putrescine; pitavastatin; pitavastatin-glucuronide; pravastatin; pravastatin glucuronide; Pyridoxamine; Pyridoxal; Pyridoxine; R406; Lactam N-Glucuronide Of R406; R529; Glucuronide R529; R788 (Fostamatinib); Regorafenib; regorafenib-N-ß-glucuronide; Repaglinide; Repaglinide Acyl-Beta-D-Glucuronide.
Boundary reactions, extracellular space, both ways: D-ribose; Riboflavin; L-Rhamnose; SKF 104557 (N-Despropyl Ropinirole); SKF 104557 Carbamyl Glucuronide; SKF 96990; SKF 96990 Glucuronide; Hydroxy Ropinirole; SKF 89124 Glucuronide; rosuvastatin; rosuvastatin-glucuronide; Salicin; Sb-611855 (Intermediate Of M3); Sb_Y (Intermediate Of M4); D-glucitol; SCH 488128; SCH 57871; SCH 57871 Glucuronide; D-serine; L-serine; Nw 1689 (N-Dealkylated Safinamide); Nw 1689 Acyl Glucuronide; Sulfathiazole; Sulfathiazole Glucuronide; Siroheme; simvastatin-acyl-glucuronide; 2-Sulfamoylacetylphenol; 2-Sulfamoylacetylphenol Glucuronide; simvastatin dihydroxy acid form; SN-38; SN38 glucuronide; sulfate; Spermidine; Sulfinpyrazone; Sulfinpyrazone Glucuronide; Sulfinpyrazone Sulfone; Sulfinpyrazone Sulfone Glucuronide; Sitagliptin; Sitagliptin M3 (Ether Glucuronide Conjugate Of A Hydroxylated Derivative); Sitagliptin M4 (N-Carbomyl Glucuronide Conjugate); Succinate; Sucrose; sulfoacetate; D-Tagaturonate; N-(2-Methyl-3-Chlorophenyl)-Anthranilic Acid; Taurine; taurocholate; taurochenodeoxycholate; Taurodeoxycholic acid; Troglitazone; Troglitazone Glucuronide; 5,6,7,8-Tetrahydrofolate; Thiamin; L-threonine; thiomethyl-sulphoxide-conjugate-acetaminophen; Thymidine; Tolfenamic Acid; Tolfenamic Acid 1A; Tolfenamic Acid 1B; Tolfenamic Acid 1X; Tolfenamic Acid 2; Tolfenamic Acid 2A; Tolfenamic Acid 3; Tolfenamic Acid 4; N-(2-Hydroxymethyl-3-Chlorophenyl)-Anthranilic Acid; N-(2-Hydroxymethyl-3-Chloro-4-Hydroxyphenyl)-Anthranilic Acid; N-(2-Formyl-3-Chlorophenyl) Anthranilic Acid; N-(2-Methyl-3- Chloro-4-Hydroxyphenyl)-Anthranilic Acid; Tolfenamic Acid M4A; N-(2-Methyl-3-Chloro-5-Hydroxyphenyl)-Anthranilic Acid; Tolfenamic Acid M5A; Tolfenamic Acid M5B; N-(2-Carboxy-3-Chlorophenyl)-Anthranilic Acid; N-(2-Methyl-3-Chloro-4-Metoxyphenyl)-Anthranilic Acid; Telmisartan; Telmisartan Glucuronide; trimethylamine; thiomethyl-conjugate-acetaminophen; Trimethylamine N-oxide; Tolcapone; Tolcapone N-Acetyl Amino Metabolite; Tolcapone N-Acetyl Amino Glucuronide; Tolcapone Amine Derivative; Tolcapone Amine Glucuronide; Tolcapone 3-Beta-D-Glucuronide; Tempol 1-O-Glucuronide And 4-O-Glucoside; Tempol 4-O-Glucoside; Tempol 4-O-Glucuronide; Tempol Hydroxylamine; Trehalose; L-tryptophan; thiomethyl-sulphoxide-acetaminophen-glucuronide; thiosulfate(2-); tetradecanoate (n-C14:0); L-tyrosine; uracil; Uridine; L-valine; Xanthine; aldehydo-D-xylose; Zinc.

Genes: WP_001281242.1, WGY_RS11430, WGY_RS17310, WGY_RS03105, WGY_RS03645, WP_000059111.1, WGY_RS07090, WGY_RS16325, WP_001309471.1, WGY_RS20885, WGY_RS03650, WP_000918827.1, WGY_RS06925, WGY_RS07155, WGY_RS10555, WGY_RS22180, WP_001545035.1, WGY_RS03660, WGY_RS01895, WGY_RS02510, WGY_RS19745, WGY_RS20600, WGY_RS18070, WGY_RS19735, WGY_RS14165, WGY_RS21725, WGY_RS02505, WGY_RS03640, WGY_RS05650, WGY_RS13415, WGY_RS04440, WGY_RS08745, WGY_RS22950, WGY_RS06100, WGY_RS14555, WGY_RS05820, WGY_RS09160, WGY_RS01165, WGY_RS02270, WGY_RS09805, WP_000004443.1, WGY_RS05855, WGY_RS02280, WGY_RS12020, WGY_RS00900, WGY_RS05800, WGY_RS22255, WGY_RS05775, WGY_RS05655, WGY_RS05810, WGY_RS05770, WGY_RS14155, WGY_RS05805, WGY_RS05710, WGY_RS05730, WGY_RS01535, WGY_RS07935, WGY_RS01180, WGY_RS04445, WGY_RS05765, WGY_RS14150, WGY_RS05705, WGY_RS05695, WGY_RS04065, WGY_RS06290, WGY_RS05715, WGY_RS05700, WGY_RS14160, WGY_RS05690, WGY_RS21730, WGY_RS05795, WGY_RS06105, WGY_RS06930, WGY_RS05740, WGY_RS06295, WGY_RS10590, WGY_RS05720, WGY_RS05745, WGY_RS05750, WGY_RS13365, WGY_RS18245, WGY_RS04060, WGY_RS06395, WGY_RS05735, WGY_RS01170, WGY_RS17360, WGY_RS05685, WGY_RS22160, WGY_RS09145, WGY_RS02275, WGY_RS05785, WGY_RS05755, WGY_RS05780, WGY_RS05470, WGY_RS05760, WGY_RS05725, WGY_RS14170, WGY_RS22940, WGY_RS06920, WP_000437371.1, WGY_RS02265, WGY_RS06975, WGY_RS10975, WGY_RS05815, WGY_RS09155, WP_000239730.1, WGY_RS03635, WP_001031055.1, WGY_RS06375, WGY_RS02260, WGY_RS09540

Subsystem: Exchange/demand reaction